One subsystem of Path2Models BMID000000142542, a genome-scale metabolic model of Marinobacter hydrocarbonoclasticus ATCC 49840: 11 reactions and 19 genes.
The model assigns no subsystems; reactions are grouped by the KEGG pathway of their KEGG reaction, so a group may be only a fragment of its pathway. Arrows are two-way because the pipeline did not curate directions.

1. (S)-3-Hydroxybutanoyl-CoA hydro-lyase, EC 4.2.1.-, 4.2.1.116, 4.2.1.17, 4.2.1.55
   H2O + crotonoyl-CoA(4-) <-> (S)-3-hydroxybutanoyl-CoA(4-)  (intracellular)
   Genes: MARHY_RS05055 [MARHY1059] or fadB [MARHY2136] or MARHY_RS11480 [MARHY2411] or MARHY_RS13415 [MARHY2810]

2. (S)-3-Hydroxybutanoyl-CoA:NADP+ oxidoreductase, EC 1.1.1.157, 1.1.1.35
   H(+) + acetoacetyl-CoA(4-) + NADPH <-> (S)-3-hydroxybutanoyl-CoA(4-) + NADP(+)  (intracellular)
   Genes: MARHY_RS09905 [MARHY2087] or fadB [MARHY2136] or MARHY_RS11480 [MARHY2411]

3. R05622, EC 1.14.12.10
   H(+) + benzoate + dioxygen + NADPH <-> (1R,6S)-1,6-dihydroxycyclohexa-2,4-diene-1-carboxylate + NADP(+)  (intracellular)
   Genes: MARHY_RS01345 [MARHY0278] or benB [MARHY0279] or benC [MARHY0280]

4. (1R,6S)-1,6-dihydroxycyclohexa-2,4-diene-1-carboxylate:NAD+ oxidoreductase (decarboxylating), EC 1.3.1.25
   NADH(2-) + CO(2) + catechol <-> (1R,6S)-1,6-dihydroxycyclohexa-2,4-diene-1-carboxylate + NAD(+)  (intracellular)
   Genes: benD [MARHY0281]

5. R05621, EC 1.14.12.10
   H(+) + NADH(2-) + benzoate + dioxygen <-> (1R,6S)-1,6-dihydroxycyclohexa-2,4-diene-1-carboxylate + NAD(+)  (intracellular)
   Genes: MARHY_RS01345 [MARHY0278] or benB [MARHY0279] or benC [MARHY0280]

6. Acetyl-CoA:acetyl-CoA C-acetyltransferase, EC 2.3.1.16, 2.3.1.9
   CoA + acetoacetyl-CoA(4-) <-> 2 acetyl-CoA(4-)  (intracellular)
   Genes: MARHY_RS05575 [MARHY1170] or MARHY_RS06135 [MARHY1286] or MARHY_RS11475 [MARHY2410] or MARHY_RS12300 [MARHY2580] or MARHY_RS14810 [MARHY3102]

7. 4-hydroxy-2-oxopentanoate pyruvate-lyase (acetaldehyde-forming), EC 4.1.3.39
   pyruvate + acetaldehyde <-> 4-hydroxy-2-oxopentanoate  (intracellular)
   Genes: MARHY_RS03110 [MARHY0649]

8. 2,5-Dihydro-5-oxofuran-2-acetate lyase (decyclizing), EC 5.5.1.1
   H(+) + cis,cis-muconate <-> 5-oxo-2,5-dihydro-2-furylacetate  (intracellular)
   Genes: MARHY_RS01330 [MARHY0275]

9. 5-oxo-2,5-dihydrofuran-2-acetate delta3-delat2-isomerase, EC 5.3.3.4
   5-oxo-2,5-dihydro-2-furylacetate <-> 5-oxo-4,5-dihydro-2-furylacetate  (intracellular)
   Genes: catC [MARHY0276]

10. 4-carboxymethylbut-3-en-4-olide enol-lactonohydrolase, EC 3.1.1.24
   H2O + 5-oxo-4,5-dihydro-2-furylacetate <-> H(+) + 3-oxoadipate  (intracellular)
   Genes: MARHY_RS01300 [MARHY0269]

11. Catechol:oxygen 1,2-oxidoreductase(decyclizing), EC 1.13.11.1
   2 H(+) + cis,cis-muconate <-> catechol + dioxygen  (intracellular)
   Genes: catA [MARHY0277]

Subsystem: Benzoate degradation